A KEGG organism pathway
Organism: Xanthomonas oryzae pv. oryzae KACC 10331 (Prokaryotes > Bacteria > other Gammaproteobacteria > Xanthomonas) (part 5 of 7)
Genes are placed on KEGG's reference pathway by orthology. The organism may not use every step.

Further reactions:
* 2-Phosphoglycolate <=> Glycolate. 2-Phosphoglycolate + H2O <=> Glycolate + Orthophosphate (R01334, EC 3.1.3.18). Catalysed by phosphoglycolate phosphatase: gph (XOO0764), idgB (XOO3414).
* Glyoxylate + L-Glutamate <=> 2-Oxoglutarate + Glycine. Glycine + 2-Oxoglutarate <=> Glyoxylate + L-Glutamate (R00372, EC 2.6.1.-). Catalysed by 2-aminoadipate transaminase: avtA.
* Glyoxylate <=> Glycine. L-Alanine + Glyoxylate <=> Pyruvate + Glycine (R00369, EC 2.6.1.-). Catalysed by 2-aminoadipate transaminase: avtA.
* Hydroxypyruvate <=> D-Glycerate. D-Glycerate + NADP+ <=> Hydroxypyruvate + NADPH + H+ (R01392, EC 1.1.1.79, 1.1.1.81). Catalysed by glyoxylate/hydroxypyruvate/2-ketogluconate reductase: LdhA.
* Demethylmenaquinol <=> Menaquinol. Demethylmenaquinol + S-Adenosyl-L-methionine <=> Menaquinol + S-Adenosyl-L-homocysteine (R09736, EC 2.1.1.163). Catalysed by demethylmenaquinone methyltransferase / 2-methoxy-6-polyprenyl-1,4-benzoquinol methylase: ubiE.
* D-Xylulose <=> D-Xylulose 5-phosphate. ATP + D-Xylulose <=> ADP + D-Xylulose 5-phosphate (R01639, EC 2.7.1.17). Catalysed by xylulokinase: XylB (XOO2911).
* trans-Cinnamate <=> cis-3-(3-Carboxyethenyl)-3,5-cyclohexadiene-1,2-diol. trans-Cinnamate + Oxygen + NADH + H+ <=> cis-3-(3-Carboxyethenyl)-3,5-cyclohexadiene-1,2-diol + NAD+ (R06783, EC 1.14.12.19). Catalysed by 3-phenylpropionate/trans-cinnamate dioxygenase ferredoxin component: bedB (XOO1400).
* 5-Carboxy-2-pentenoyl-CoA <=> (3S)-3-Hydroxyadipyl-CoA. 5-Carboxy-2-pentenoyl-CoA + H2O <=> (3S)-3-Hydroxyadipyl-CoA (R06942, EC 4.2.1.17). Catalysed by 3-hydroxyacyl-CoA dehydrogenase / enoyl-CoA hydratase / 3-hydroxybutyryl-CoA epimerase: fadB.
* (3S)-3-Hydroxyadipyl-CoA <=> 3-Oxoadipyl-CoA. (3S)-3-Hydroxyadipyl-CoA + NAD+ <=> 3-Oxoadipyl-CoA + NADH + H+ (R06941, EC 1.1.1.35). Catalysed by 3-hydroxyacyl-CoA dehydrogenase / enoyl-CoA hydratase / 3-hydroxybutyryl-CoA epimerase: fadB.
* 3-Oxoadipyl-CoA <=> Succinyl-CoA. Succinyl-CoA + Acetyl-CoA <=> CoA + 3-Oxoadipyl-CoA (R00829, EC 2.3.1.16). Catalysed by acetyl-CoA acyltransferase: fadA.
* Coproporphyrin III <=> Fe-coproporphyrin III. Fe-coproporphyrin III + 2 H+ <=> Coproporphyrin III + Fe2+ (R11329, EC 4.99.1.9). Catalysed by protoporphyrin/coproporphyrin ferrochelatase: hemH.
* L-Galactose <=> L-Galactono-1,4-lactone. L-Galactose + NAD+ <=> L-Galactono-1,4-lactone + NADH + H+ (R07675, EC 1.1.1.122). Catalysed by D-threo-aldose 1-dehydrogenase: Tas (XOO4539).
* Pyruvate <=> L-Alanine. L-Alanine + 2-Oxoglutarate <=> Pyruvate + L-Glutamate (R00258, EC 2.6.1.2). Catalysed by alanine-synthesizing transaminase: aspC (XOO1094).
* Anthraniloyl-CoA <=> 2-Methylquinolin-4-ol. Anthraniloyl-CoA + 2 Malonyl-CoA <=> 2-Methylquinolin-4-ol + 3 CO2 + 3 CoA (R12049, EC 2.3.1.-). Catalysed by acyl carrier protein: acpP (XOO0882), AcpP (XOO4320).
* Indoleglycerol phosphate <=> Indole. Indoleglycerol phosphate <=> Indole + D-Glyceraldehyde 3-phosphate (R02340, EC 4.2.1.20). Catalysed by tryptophan synthase alpha chain: trpA; tryptophan synthase beta chain: trpB.
* Acetate <=> Acetyl-CoA. ATP + Acetate + CoA <=> AMP + Diphosphate + Acetyl-CoA (R00235, EC 6.2.1.1). Catalysed by acetyl-CoA synthetase: acs (XOO4544).
* L-Gulonate <=> L-Gulono-1,4-lactone. L-Gulono-1,4-lactone + H2O <=> L-Gulonate (R02933, EC 3.1.1.17). Catalysed by gluconolactonase: gnl (XOO4276).
* 5,10-Methylenetetrahydrofolate <=> 5-Methyltetrahydrofolate. 5-Methyltetrahydrofolate + NAD+ <=> 5,10-Methylenetetrahydrofolate + NADH + H+ (R07168, EC 1.5.1.54). Catalysed by methylenetetrahydrofolate reductase (NADH): metF (XOO3810), metF (XOO4338).
* Thiamin monophosphate <=> Thiamine. Thiamin monophosphate + H2O <=> Thiamine + Orthophosphate (R02135, EC 3.1.3.1, 3.1.3.100). Catalysed by alkaline phosphatase: phoA; ribosome biogenesis GTPase / thiamine phosphate phosphatase: XOO1095.
* 2-trans,6-trans-Farnesal <=> Farnesoic acid. 2-trans,6-trans-Farnesal + NAD+ + H2O <=> Farnesoic acid + NADH + H+ (R08146, EC 1.2.1.3). Catalysed by aldehyde dehydrogenase (NAD+): badH.
* Urate <=> 5-Hydroxyisourate. Urate + NADH + H+ + Oxygen <=> 5-Hydroxyisourate + NAD+ + H2O (R09514, EC 1.14.13.113). Catalysed by FAD-dependent urate hydroxylase: XOO4365.
* 5-Hydroxy-2-oxo-4-ureido-2,5-dihydro-1H-imidazole-5-carboxylate <=> (S)-Allantoin. 5-Hydroxy-2-oxo-4-ureido-2,5-dihydro-1H-imidazole-5-carboxylate <=> (S)-Allantoin + CO2 (R06604, EC 4.1.1.97). Catalysed by 2-oxo-4-hydroxy-4-carboxy-5-ureidoimidazoline decarboxylase: XOO4939.
* (S)-Allantoin <=> Allantoate. (S)-Allantoin + H2O <=> Allantoate (R02425, EC 3.5.2.5). Catalysed by allantoinase: CDA1 (XOO4363).
* L-Threonine <=> 2-Oxobutanoate. L-Threonine <=> 2-Oxobutanoate + Ammonia (R00996, EC 4.3.1.19). Catalysed by threonine dehydratase: ilvA (XOO0228).
* (Gal)1 (GlcNAc)2 (S)1 <=> (Gal)1 (GlcNAc)1 (S)1. G13074 + H2O <=> G01391 + N-Acetyl-D-glucosamine (R07809, EC 3.2.1.52). Catalysed by hexosaminidase: nahA (XOO1781).
* (Gal)1 (GlcNAc)2 (S)2 <=> (Gal)1 (GlcNAc)1 (S)1. G13073 + H2O <=> G01391 + N-Acetyl-D-glucosamine 6-sulfate (R07810, EC 3.2.1.52). Catalysed by hexosaminidase: nahA.
* L-Cystathionine <=> L-Cysteine. L-Cystathionine + H2O <=> L-Cysteine + Ammonia + 2-Oxobutanoate (R01001, EC 4.4.1.1). Catalysed by cystathionine gamma-lyase: metB (XOO0778).
* L-Tryptophan <=> 7-Chloro-L-tryptophan. L-Tryptophan + FADH2 + Cl- + Oxygen + H+ <=> 7-Chloro-L-tryptophan + FAD + 2 H2O (R09570, EC 1.14.19.9). Catalysed by tryptophan 7-halogenase: prnA (XOO0248), prnA (XOO0391), prnA (XOO1263).
* 7,8-Dihydroneopterin 3'-triphosphate <=> 6-Pyruvoyltetrahydropterin. 7,8-Dihydroneopterin 3'-triphosphate <=> 6-Pyruvoyltetrahydropterin + Triphosphate (R04286, EC 4.2.3.12). Catalysed by 6-pyruvoyltetrahydropterin/6-carboxytetrahydropterin synthase: ptps.
* Ammonia <=> L-Glutamine. ATP + L-Glutamate + Ammonia <=> ADP + Orthophosphate + L-Glutamine (R00253, EC 6.3.1.2). Catalysed by glutamine synthetase: GlnA (XOO1387), glnA (XOO2782), glnA (XOO2785), glnA (XOO4488).
* (2R)-3-Sulfolactate <=> 3-Sulfopyruvate. (2R)-3-Sulfolactate + NAD+ <=> 3-Sulfopyruvate + NADH + H+ (R07136, EC 1.1.1.37). Catalysed by malate dehydrogenase: mdh.
* N-Acetylornithine <=> L-Ornithine. N-Acetylornithine + H2O <=> Acetate + L-Ornithine (R00669, EC 3.5.1.16). Catalysed by acetylornithine deacetylase: argE.
* L-Arginine <=> L-Ornithine + Urea. L-Arginine + H2O <=> L-Ornithine + Urea (R00551, EC 3.5.3.1). Catalysed by arginase: argI (XOO0435).
* 3-Oxopropanoate <=> Acetyl-CoA. 3-Oxopropanoate + CoA + NAD+ <=> Acetyl-CoA + CO2 + NADH + H+ (R00705, EC 1.2.1.18, 1.2.1.27). Catalysed by malonate-semialdehyde dehydrogenase (acetylating) / methylmalonate-semialdehyde dehydrogenase: mmsA (XOO1842).
* 3-Oxopropanoate <=> Acetyl-CoA. 3-Oxopropanoate + CoA + NADP+ <=> Acetyl-CoA + CO2 + NADPH + H+ (R00706, EC 1.2.1.18). Catalysed by malonate-semialdehyde dehydrogenase (acetylating) / methylmalonate-semialdehyde dehydrogenase: mmsA.
* (GalNAc)2 (GlcA)1 (S)1 <=> DWA-2. G13043 + H2O <=> DWA-2 + N-Acetylgalactosamine (R07824, EC 3.2.1.35). Catalysed by hyaluronoglucosaminidase: Chb (XOO0215).
* D-Galacturonate <=> D-Tagaturonate (R01983, EC 5.3.1.12). Catalysed by glucuronate isomerase: hrmI.
* Acetoacetate <=> (R)-3-Hydroxybutanoate. (R)-3-Hydroxybutanoate + NAD+ <=> Acetoacetate + NADH + H+ (R01361, EC 1.1.1.30). Catalysed by 3-hydroxybutyrate dehydrogenase: hbdH1 (XOO2218).
* 1-Dephospho-KDO2-lipid A <=> 1-PEtN-KDO2-lipid A. Phosphatidylethanolamine + 1-Dephospho-KDO2-lipid A <=> Diacylglycerol + 1-PEtN-KDO2-lipid A (R12202, EC 2.7.8.43). Catalysed by lipid A ethanolaminephosphotransferase: yjdB (XOO3538).
* L-Serine <=> Pyruvate. L-Serine <=> Pyruvate + Ammonia (R00220, EC 4.3.1.17, 4.3.1.19). Catalysed by L-serine dehydratase: sdaA (XOO1821); threonine dehydratase: ilvA.
* 3-Aminopropanal <=> beta-Alanine. 3-Aminopropanal + NAD+ + H2O <=> beta-Alanine + NADH + H+ (R00904, EC 1.2.1.3). Catalysed by aldehyde dehydrogenase (NAD+): badH.
* 8-Amino-7-(carboxyamino)nonanoate <=> Dethiobiotin. 8-Amino-7-(carboxyamino)nonanoate + ATP <=> Dethiobiotin + ADP + Orthophosphate (R12934, EC 6.3.3.3). Catalysed by dethiobiotin synthetase: bioD.
* L-Histidine <=> Hercynine. L-Histidine + 3 S-Adenosyl-L-methionine + H+ <=> Hercynine + 3 S-Adenosyl-L-homocysteine (R01169, EC 2.1.1.44). Catalysed by L-histidine Nalpha-methyltransferase: XOO4508.
* 1D-myo-Inositol 3-phosphate <=> myo-Inositol. 1D-myo-Inositol 3-phosphate + H2O <=> myo-Inositol + Orthophosphate (R01187, EC 3.1.3.25). Catalysed by myo-inositol-1(or 4)-monophosphatase: suhB (XOO2711).
* L-Arginine <=> Agmatine. L-Arginine <=> Agmatine + CO2 (R00566, EC 4.1.1.19). Catalysed by arginine decarboxylase: speA (XOO0220).
* N4-Acetylaminobutanal <=> 4-Acetamidobutanoate. N4-Acetylaminobutanal + NAD+ + H2O <=> 4-Acetamidobutanoate + NADH + H+ (R05050, EC 1.2.1.3). Catalysed by aldehyde dehydrogenase (NAD+): badH.
* gamma-L-Glutamylputrescine <=> gamma-Glutamyl-gamma-aminobutyraldehyde. gamma-L-Glutamylputrescine + H2O + Oxygen <=> gamma-Glutamyl-gamma-aminobutyraldehyde + Ammonia + Hydrogen peroxide (R07415, EC 1.4.3.-). Catalysed by gamma-glutamylputrescine oxidase: ordL (XOO2786).
* 6-Phospho-D-gluconate <=> 2-Dehydro-3-deoxy-6-phospho-D-gluconate. 6-Phospho-D-gluconate <=> 2-Dehydro-3-deoxy-6-phospho-D-gluconate + H2O (R02036, EC 4.2.1.12). Catalysed by phosphogluconate dehydratase: edd (XOO2317).
* (S)-Malate <=> Pyruvate + CO2. (S)-Malate + NADP+ <=> Pyruvate + CO2 + NADPH + H+ (R00216, EC 1.1.1.40). Catalysed by malate dehydrogenase (oxaloacetate-decarboxylating)(NADP+): maeB (XOO1118).
* D-Galactose <=> alpha-D-Galactose (R10619, EC 5.1.3.3). Catalysed by aldose 1-epimerase: galM (XOO1318).
* 2-Oxo-2,3-dihydrofuran-5-acetate <=> 3-Oxoadipate. 2-Oxo-2,3-dihydrofuran-5-acetate + H2O <=> 3-Oxoadipate (R02991, EC 3.1.1.24). Catalysed by 3-oxoadipate enol-lactonase: catD (XOO0485).
* sn-Glycerol 3-phosphate <=> 1-Acyl-sn-glycerol 3-phosphate. sn-Glycerol 3-phosphate + Acyl-CoA <=> 1-Acyl-sn-glycerol 3-phosphate + CoA (R00851, EC 2.3.1.15). Catalysed by glycerol-3-phosphate O-acyltransferase: plsB (XOO0254).
* 1-Acyl-sn-glycerol 3-phosphate <=> Phosphatidate. Phosphatidate + CoA <=> 1-Acyl-sn-glycerol 3-phosphate + Acyl-CoA (R02241, EC 2.3.1.51). Catalysed by 1-acyl-sn-glycerol-3-phosphate acyltransferase: PlsC (XOO4496).
* (S)-1-Pyrroline-5-carboxylate <=> L-Proline. L-Proline + NAD+ <=> (S)-1-Pyrroline-5-carboxylate + NADH + H+ (R01248, EC 1.5.1.2). Catalysed by pyrroline-5-carboxylate reductase: proC.
* 3-(Methylthio)propanoyl-CoA <=> 3-(Methylthio)acryloyl-CoA. 3-(Methylthio)propanoyl-CoA + Acceptor <=> 3-(Methylthio)acryloyl-CoA + Reduced acceptor (R11130, EC 1.3.99.41). Catalysed by 3-(methylsulfanyl)propanoyl-CoA dehydrogenase: CaiA (XOO2019).
* Prephenate <=> 3-(4-Hydroxyphenyl)pyruvate. Prephenate + NAD+ <=> 3-(4-Hydroxyphenyl)pyruvate + CO2 + NADH + H+ (R01728, EC 1.3.1.12). Catalysed by prephenate dehydrogenase: tyrA (XOO2034).
* Succinate semialdehyde <=> Succinate. Succinate semialdehyde + NAD+ + H2O <=> Succinate + NADH + H+ (R00713, EC 1.2.1.16). Catalysed by succinate-semialdehyde dehydrogenase / glutarate-semialdehyde dehydrogenase: gabD.
* Succinate semialdehyde <=> Succinate. Succinate semialdehyde + NADP+ + H2O <=> Succinate + NADPH + H+ (R00714, EC 1.2.1.16, 1.2.1.79). Catalysed by succinate-semialdehyde dehydrogenase / glutarate-semialdehyde dehydrogenase: gabD.
* Prephenate <=> L-Arogenate. Oxaloacetate + L-Arogenate <=> L-Aspartate + Prephenate (R01731, EC 2.6.1.57). Catalysed by aromatic-amino-acid transaminase: tyrB.
* L-Arogenate <=> L-Phenylalanine. L-Arogenate <=> L-Phenylalanine + H2O + CO2 (R00691, EC 4.2.1.51). Catalysed by chorismate mutase / prephenate dehydratase: pheA.
* O-Acetyl-L-serine + Hydrogen sulfide <=> L-Cysteine. O-Acetyl-L-serine + Hydrogen sulfide <=> L-Cysteine + Acetate (R00897, EC 2.5.1.47). Catalysed by cysteine synthase: cysM (XOO0758), cysK (XOO3409).
* Starch <=> D-Glucose 1-phosphate. Starch + Orthophosphate <=> Amylose + D-Glucose 1-phosphate (R02111, EC 2.4.1.1). Catalysed by 4-alpha-glucanotransferase: malQ (XOO0115).
* D-Glucose 1-phosphate <=> D-Glucose 6-phosphate (R08639, EC 5.4.2.2). Catalysed by phosphomannomutase / phosphoglucomutase: algC, xanA.
* Hexadecanoic acid <=> Palmitoyl-CoA. ATP + Hexadecanoic acid + CoA <=> AMP + Palmitoyl-CoA + Diphosphate (R01280, EC 6.2.1.3). Catalysed by long-chain-fatty-acid---CoA ligase: FAA1 (XOO1184), rpfB (XOO2868).
* Ubiquinone + NADH + H+ => Ubiquinol + NAD+. Ubiquinone + NADH + H+ + 4 H+ <=> Ubiquinol + NAD+ + 4 H+ (R11945, EC 7.1.1.2). Catalysed by NADH-quinone oxidoreductase subunit A: nuoA (XOO3236); NADH-quinone oxidoreductase subunit B: nuoB (XOO3235); NADH-quinone oxidoreductase subunit C: nuoC (XOO3234); NADH-quinone oxidoreductase subunit D: nuoD (XOO3233); NADH-quinone oxidoreductase subunit E: nuoE (XOO3232); NADH-quinone oxidoreductase subunit F: nuoF (XOO3230); NADH-quinone oxidoreductase subunit G: nuoG (XOO3229); NADH-quinone oxidoreductase subunit H: nuoH (XOO3228); NADH-quinone oxidoreductase subunit I: nuoI (XOO3227); NADH-quinone oxidoreductase subunit J: nuoJ (XOO3226); NADH-quinone oxidoreductase subunit K: nuoK (XOO3225); NADH-quinone oxidoreductase subunit L: nuoL (XOO3224); NADH-quinone oxidoreductase subunit M: nuoM (XOO3223); NADH-quinone oxidoreductase subunit N: nuoN (XOO3222).
* D-Ribose 5-phosphate <=> 5-Phospho-alpha-D-ribose 1-diphosphate. ATP + D-Ribose 5-phosphate <=> AMP + 5-Phospho-alpha-D-ribose 1-diphosphate (R01049, EC 2.7.6.1). Catalysed by ribose-phosphate pyrophosphokinase: PrsA (XOO3603).
* 2-Oxoadipate <=> Glutaryl-CoA. 2-Oxoadipate + CoA + NAD+ <=> Glutaryl-CoA + CO2 + NADH + H+ (R01933, EC 1.2.1.-). Catalysed by dihydrolipoyl dehydrogenase: lpdA, ldp; 2-oxoglutarate dehydrogenase E2 component (dihydrolipoamide succinyltransferase): sucB.
* Malonyl-[acyl-carrier protein] + Hexadecanoyl-[acp] <=> 3-Oxostearoyl-[acp]. Hexadecanoyl-[acp] + Malonyl-[acyl-carrier protein] <=> 3-Oxostearoyl-[acp] + Acyl-carrier protein + CO2 (R07762, EC 2.3.1.179, 2.3.1.41). Catalysed by 3-oxoacyl-[acyl-carrier-protein] synthase I: fabF, fabB; 3-oxoacyl-[acyl-carrier-protein] synthase II: fabF.
* 3-Oxostearoyl-[acp] <=> (3R)-3-Hydroxyoctadecanoyl-[acyl-carrier protein]. 3-Oxostearoyl-[acp] + NADPH + H+ <=> (3R)-3-Hydroxyoctadecanoyl-[acyl-carrier protein] + NADP+ (R07763, EC 1.1.1.100). Catalysed by 3-oxoacyl-[acyl-carrier protein] reductase: FabG, fabG.
* (3R)-3-Hydroxyoctadecanoyl-[acyl-carrier protein] <=> (2E)-Octadecenoyl-[acp]. (3R)-3-Hydroxyoctadecanoyl-[acyl-carrier protein] <=> (2E)-Octadecenoyl-[acp] + H2O (R07764, EC 2.3.1.-, 4.2.1.-). Catalysed by 3-hydroxyacyl-[acyl-carrier-protein] dehydratase: fabZ.
* Retinol <=> Retinal. Retinol + NAD+ <=> Retinal + NADH + H+ (R02124, EC 1.1.1.1). Catalysed by alcohol dehydrogenase: AdhP (XOO1535); S-(hydroxymethyl)glutathione dehydrogenase / alcohol dehydrogenase: AdhC (XOO3867).
* CoA <=> Acyl-carrier protein. CoA + Apo-[acyl-carrier protein] <=> Adenosine 3',5'-bisphosphate + Acyl-carrier protein (R01625, EC 2.7.8.7, 2.7.8.-). Catalysed by enterobactin synthetase component D / holo-[acyl-carrier protein] synthase: EntD (XOO3083); 4'-phosphopantetheinyl transferase: hetI (XOO4553).
* Pantetheine 4'-phosphate <=> Dephospho-CoA. Dephospho-CoA + H2O <=> Pantetheine 4'-phosphate + AMP (R03036, EC 3.6.1.9). Catalysed by nucleoside triphosphate diphosphatase: XOO1790.
* Acetoacetyl-CoA <=> Acetoacetate. Succinyl-CoA + Acetoacetate <=> Succinate + Acetoacetyl-CoA (R00410, EC 2.8.3.5). Catalysed by 3-oxoacid CoA-transferase subunit A: ipsI (XOO0798); 3-oxoacid CoA-transferase subunit B: ipsJ (XOO0799).
* (S)-3-Hydroxybutanoyl-CoA <=> (R)-3-Hydroxybutanoyl-CoA (R03276, EC 5.1.2.3). Catalysed by 3-hydroxyacyl-CoA dehydrogenase / enoyl-CoA hydratase / 3-hydroxybutyryl-CoA epimerase: fadB.
* (R)-3-Hydroxybutanoyl-CoA <=> Poly-beta-hydroxybutyrate. n (R)-3-Hydroxybutanoyl-CoA <=> Poly-beta-hydroxybutyrate + n CoA (R04254, EC 2.3.1.304). Catalysed by poly[(R)-3-hydroxyalkanoate] polymerase subunit PhaC: phbC (XOO2221); poly[(R)-3-hydroxyalkanoate] polymerase subunit PhaE: phaE (XOO2220).
* Poly-beta-hydroxybutyrate <=> (R)-3-((R)-3-Hydroxybutanoyloxy)butanoate. Poly-beta-hydroxybutyrate + H2O <=> Poly[(R)-3-hydroxybutanoate]x + (R)-3-((R)-3-Hydroxybutanoyloxy)butanoate (R05118, EC 3.1.1.75). Catalysed by poly(3-hydroxybutyrate) depolymerase: DepA (XOO1952).
* Crotonoyl-CoA <=> Butanoyl-CoA. Butanoyl-CoA + NAD+ <=> Crotonoyl-CoA + NADH + H+ (R01171, EC 1.3.1.44). Catalysed by enoyl-[acyl-carrier protein] reductase / trans-2-enoyl-CoA reductase (NAD+): XOO0027.
* 3-Oxopropanoate <=> beta-Alanine. L-Alanine + 3-Oxopropanoate <=> Pyruvate + beta-Alanine (R00907, EC 2.6.1.18). Catalysed by beta-alanine--pyruvate transaminase: BioA (XOO2793).
* Propanoyl-CoA <=> 2-Methylacetoacetyl-CoA. Propanoyl-CoA + Acetyl-CoA <=> CoA + 2-Methylacetoacetyl-CoA (R00927, EC 2.3.1.16). Catalysed by acetyl-CoA acyltransferase: fadA.
* L-Glutamate <=> L-Glutamine. L-Glutamine + H2O <=> L-Glutamate + Ammonia (R00256, EC 6.3.5.5). Catalysed by carbamoyl-phosphate synthase large subunit: carB; carbamoyl-phosphate synthase small subunit: carA.
* 2-Oxoglutaramate <=> 2-Oxoglutarate. 2-Oxoglutaramate + H2O <=> 2-Oxoglutarate + Ammonia (R00269, EC 3.5.1.3). Catalysed by omega-amidase: XOO2157.
* 2-Oxoglutarate <=> L-Glutamate. 2 L-Glutamate + NADP+ <=> L-Glutamine + 2-Oxoglutarate + NADPH + H+ (R00114, EC 1.4.1.13). Catalysed by glutamate synthase (NADPH) large chain: gltB; glutamate synthase (NADPH) small chain: gltD.
* L-Glutamate <=> (S)-1-Pyrroline-5-carboxylate. (S)-1-Pyrroline-5-carboxylate + NAD+ + 2 H2O <=> L-Glutamate + NADH + H+ (R00707, EC 1.2.1.88). Catalysed by RHH-type transcriptional regulator, proline utilization regulon repressor / proline dehydrogenase / delta 1-pyrroline-5-carboxylate dehydrogenase: putA.
* 2-Oxoglutarate <=> L-Glutamate. L-Glutamate + NAD+ + H2O <=> 2-Oxoglutarate + Ammonia + NADH + H+ (R00243, EC 1.4.1.2). Catalysed by glutamate dehydrogenase: XOO2802.
* Glyoxylate <=> Glycolate. Glycolate + NADP+ <=> Glyoxylate + NADPH + H+ (R00465, EC 1.1.1.79). Catalysed by glyoxylate/hydroxypyruvate/2-ketogluconate reductase: LdhA.
* L-erythro-4-Hydroxyglutamate <=> L-1-Pyrroline-3-hydroxy-5-carboxylate. L-1-Pyrroline-3-hydroxy-5-carboxylate + NAD+ + 2 H2O <=> L-erythro-4-Hydroxyglutamate + NADH + H+ (R04444, EC 1.2.1.88). Catalysed by RHH-type transcriptional regulator, proline utilization regulon repressor / proline dehydrogenase / delta 1-pyrroline-5-carboxylate dehydrogenase: putA.
* L-erythro-4-Hydroxyglutamate <=> L-1-Pyrroline-3-hydroxy-5-carboxylate. L-1-Pyrroline-3-hydroxy-5-carboxylate + NADP+ + 2 H2O <=> L-erythro-4-Hydroxyglutamate + NADPH + H+ (R04445, EC 1.2.1.88). Catalysed by RHH-type transcriptional regulator, proline utilization regulon repressor / proline dehydrogenase / delta 1-pyrroline-5-carboxylate dehydrogenase: putA.
* L-erythro-4-Hydroxyglutamate <=> L-4-Hydroxyglutamate semialdehyde. L-erythro-4-Hydroxyglutamate + NADH + H+ <=> L-4-Hydroxyglutamate semialdehyde + NAD+ + H2O (R05051, EC 1.2.1.88). Catalysed by RHH-type transcriptional regulator, proline utilization regulon repressor / proline dehydrogenase / delta 1-pyrroline-5-carboxylate dehydrogenase: putA.
* Pyridoxine <=> Pyridoxine phosphate. ATP + Pyridoxine <=> ADP + Pyridoxine phosphate (R01909, EC 2.7.1.35). Catalysed by pyridoxine kinase: pdxY (XOO2033).
* Glycine <=> L-2-Amino-3-oxobutanoic acid. Acetyl-CoA + Glycine <=> CoA + L-2-Amino-3-oxobutanoic acid (R00371, EC 2.3.1.29). Catalysed by glycine C-acetyltransferase: kbl (XOO3691).
* Glycine <=> L-Threonine. L-Threonine <=> Glycine + Acetaldehyde (R00751, EC 4.1.2.48). Catalysed by threonine aldolase: GLY1 (XOO4048).
* L-Threonine <=> L-2-Amino-3-oxobutanoic acid. L-Threonine + NAD+ <=> L-2-Amino-3-oxobutanoic acid + NADH + H+ (R01465, EC 1.1.1.103). Catalysed by threonine 3-dehydrogenase: tdh (XOO3684).
* Pyruvate <=> (S)-Lactate. (S)-Lactate + 2 Ferricytochrome c <=> Pyruvate + 2 Ferrocytochrome c + 2 H+ (R00196, EC 1.1.2.3). Catalysed by L-lactate dehydrogenase (cytochrome): lctD (XOO0022).
* Acetate <=> Acetyl adenylate. ATP + Acetate <=> Diphosphate + Acetyl adenylate (R00316, EC 6.2.1.1). Catalysed by acetyl-CoA synthetase: acs.
* Acetyl adenylate <=> Acetyl-CoA. Acetyl adenylate + CoA <=> AMP + Acetyl-CoA (R00236, EC 6.2.1.1). Catalysed by acetyl-CoA synthetase: acs.
* Acetaldehyde <=> Acetate. Acetaldehyde + NAD+ + H2O <=> Acetate + NADH + H+ (R00710, EC 1.2.1.3). Catalysed by aldehyde dehydrogenase (NAD+): badH.
* Acetyl phosphate <=> Acetate. Acetyl phosphate + H2O <=> Acetate + Orthophosphate (R00317, EC 3.6.1.7). Catalysed by acylphosphatase: acyP (XOO3613).
* Pyruvate <=> Acetyl-CoA. Pyruvate + CoA + NAD+ <=> Acetyl-CoA + CO2 + NADH + H+ (R00209, EC 1.2.1.104). Catalysed by pyruvate dehydrogenase E1 component: aceE (XOO4248); dihydrolipoyl dehydrogenase: lpdA, ldp; pyruvate dehydrogenase E2 component (dihydrolipoyllysine-residue acetyltransferase): phdB (XOO0720).
* Pyruvate <=> L-Cysteine. L-Cysteine + H2O <=> Hydrogen sulfide + Pyruvate + Ammonia (R00782, EC 4.4.1.1). Catalysed by cystathionine gamma-lyase: metB.
* L-Cystine <=> Thiocysteine. L-Cystine + H2O <=> Pyruvate + Ammonia + Thiocysteine (R02408, EC 4.4.1.1). Catalysed by cystathionine gamma-lyase: metB.
* D-Alanine <=> D-Alanyl-D-alanine. ATP + 2 D-Alanine <=> ADP + Orthophosphate + D-Alanyl-D-alanine (R01150, EC 6.3.2.4). Catalysed by D-alanine-D-alanine ligase: ddlA (XOO0352), ddlB (XOO3824).
* Pyruvate <=> Mercaptopyruvate. Mercaptopyruvate + Thioredoxin <=> Hydrogen sulfide + Pyruvate + Thioredoxin disulfide (R03105, EC 2.8.1.2). Catalysed by thiosulfate/3-mercaptopyruvate sulfurtransferase: sseA (XOO2447).
* Pyruvate <=> Acetate. Pyruvate + Ubiquinone + H2O <=> Acetate + Ubiquinol + CO2 (R03145, EC 1.2.5.1). Catalysed by pyruvate dehydrogenase (quinone): poxB (XOO4200).
* Phosphoenolpyruvate <=> Pyruvate. Nucleoside triphosphate + Pyruvate <=> NDP + Phosphoenolpyruvate (R02320, EC 2.7.1.40). Catalysed by pyruvate kinase: pykA.
* 2-Oxoglutarate <=> Succinyl-CoA. 2-Oxoglutarate + CoA + NAD+ <=> Succinyl-CoA + CO2 + NADH + H+ (R08549, EC 1.2.1.105). Catalysed by 2-oxoglutarate dehydrogenase E1 component: odhA; dihydrolipoyl dehydrogenase: lpdA, ldp; 2-oxoglutarate dehydrogenase E2 component (dihydrolipoamide succinyltransferase): sucB.
* 5'-Methylthioadenosine <=> 5'-S-Methyl-5'-thioinosine. 5'-Methylthioadenosine + H2O <=> 5'-S-Methyl-5'-thioinosine + Ammonia (R09660, EC 3.5.4.31). Catalysed by 5-methylthioadenosine/S-adenosylhomocysteine deaminase: SsnA (XOO2703).
* 5'-S-Methyl-5'-thioinosine <=> S-Methyl-5-thio-D-ribose 1-phosphate. 5'-S-Methyl-5'-thioinosine + Orthophosphate <=> Hypoxanthine + S-Methyl-5-thio-D-ribose 1-phosphate (R09668, EC 2.4.2.44). Catalysed by 5'-methylthioinosine phosphorylase: deoD (XOO1869).
* Succinate semialdehyde <=> 2,4-Dihydroxyhept-2-enedioate. Succinate semialdehyde + Pyruvate <=> 2,4-Dihydroxyhept-2-enedioate (R01647, EC 4.1.2.52). Catalysed by 4-hydroxy-2-oxoheptanedioate aldolase: mphE (XOO1360).
* 2-Methylprop-2-enoyl-CoA <=> (S)-3-Hydroxyisobutyryl-CoA. 2-Methylprop-2-enoyl-CoA + H2O <=> (S)-3-Hydroxyisobutyryl-CoA (R04224, EC 4.2.1.17). Catalysed by 3-hydroxyacyl-CoA dehydrogenase / enoyl-CoA hydratase / 3-hydroxybutyryl-CoA epimerase: fadB.
* (S)-3-Hydroxyisobutyrate <=> (S)-Methylmalonate semialdehyde. (S)-3-Hydroxyisobutyrate + NAD+ <=> (S)-Methylmalonate semialdehyde + NADH + H+ (R05066, EC 1.1.1.31). Catalysed by 3-hydroxyisobutyrate dehydrogenase: mmsB (XOO1846).
* (S)-Methylmalonate semialdehyde <=> Propanoyl-CoA. (S)-Methylmalonate semialdehyde + CoA + NAD+ <=> Propanoyl-CoA + CO2 + NADH + H+ (R00935, EC 1.2.1.27). Catalysed by malonate-semialdehyde dehydrogenase (acetylating) / methylmalonate-semialdehyde dehydrogenase: mmsA.
* (S)-Methylmalonate semialdehyde <=> Methylmalonate. (S)-Methylmalonate semialdehyde + NAD+ + H2O <=> Methylmalonate + NADH + H+ (R03869, EC 1.2.1.3). Catalysed by aldehyde dehydrogenase (NAD+): badH.
* (S)-Methylmalonate semialdehyde <=> L-3-Aminoisobutanoate. L-Alanine + (S)-Methylmalonate semialdehyde <=> Pyruvate + L-3-Aminoisobutanoate (R04187, EC 2.6.1.18). Catalysed by beta-alanine--pyruvate transaminase: BioA.
* (9Z,12Z,15Z)-Octadecatrienoic acid <=> Phosphatidylcholine. Phosphatidylcholine + H2O <=> 1-Acyl-sn-glycero-3-phosphocholine + (9Z,12Z,15Z)-Octadecatrienoic acid (R07859, EC 3.1.1.4). Catalysed by phospholipase A1/A2: PldA (XOO2334).
* (9Z,12Z,15Z)-Octadecatrienoic acid <=> Phosphatidylcholine. Phosphatidylcholine + H2O <=> 2-Acyl-sn-glycero-3-phosphocholine + (9Z,12Z,15Z)-Octadecatrienoic acid (R07860, EC 3.1.1.32). Catalysed by phospholipase A1/A2: PldA.
* D-Phenylalanine <=> Phenylpyruvate. D-Phenylalanine + H2O + Quinone <=> Phenylpyruvate + Ammonia + Hydroquinone (R01374, EC 1.4.5.1). Catalysed by D-amino-acid dehydrogenase: dadA (XOO0693), dadA (XOO3288).
* Phenylpyruvate <=> 2-Hydroxyphenylacetate. Phenylpyruvate + Oxygen <=> 2-Hydroxyphenylacetate + CO2 (R01372, EC 1.13.11.27). Catalysed by 4-hydroxyphenylpyruvate dioxygenase: XOO4071.
* 3-Fumarylpyruvate <=> Fumarate + Pyruvate. 3-Fumarylpyruvate + H2O <=> Fumarate + Pyruvate (R01085, EC 3.7.1.20). Catalysed by fumarylpyruvate hydrolase: MhpD (XOO3380).
* L-Phenylalanine <=> L-Tyrosine. Tetrahydrobiopterin + L-Phenylalanine + Oxygen <=> Dihydrobiopterin + L-Tyrosine + H2O (R01795, EC 1.14.16.1). Catalysed by phenylalanine-4-hydroxylase: pah (XOO0267).
* Mandelonitrile <=> Prunasin. Prunasin + H2O <=> Mandelonitrile + D-Glucose (R02558, EC 3.2.1.21). Catalysed by beta-glucosidase: BglX (XOO1779), bglS (XOO2352), celD (XOO2356), bglX (XOO4123), BglX (XOO4423).
* Prunasin <=> Amygdalin. Prunasin + D-Glucose <=> Amygdalin + H2O (R02985, EC 3.2.1.21). Catalysed by beta-glucosidase: BglX, bglS, celD, bglX.
* Quercetin <=> Isoquercitrin. Isoquercitrin + H2O <=> Quercetin + beta-D-Glucose (R13065, EC 3.2.1.21). Catalysed by beta-glucosidase: BglX, bglS, celD, bglX.
* Feruloyl-CoA <=> 4-Hydroxy-3-methoxyphenyl-beta-hydroxypropanoyl-CoA. Feruloyl-CoA + H2O <=> 4-Hydroxy-3-methoxyphenyl-beta-hydroxypropanoyl-CoA (R05772, EC 4.1.2.61). Catalysed by feruloyl-CoA hydratase/lyase: fadB (XOO3728).
* 4-Hydroxy-3-methoxyphenyl-beta-hydroxypropanoyl-CoA <=> 4-Hydroxy-3-methoxy-benzaldehyde. 4-Hydroxy-3-methoxyphenyl-beta-hydroxypropanoyl-CoA <=> 4-Hydroxy-3-methoxy-benzaldehyde + Acetyl-CoA (R05773, EC 4.1.2.61). Catalysed by feruloyl-CoA hydratase/lyase: fadB.
* Itaconate <=> Itaconyl-CoA. ATP + Itaconate + CoA <=> ADP + Orthophosphate + Itaconyl-CoA (R02404, EC 6.2.1.5). Catalysed by succinyl-CoA synthetase alpha subunit: sucD; succinyl-CoA synthetase beta subunit: sucC.
* D-Fructose 6-phosphate <=> D-Fructose 1,6-bisphosphate. Diphosphate + D-Fructose 6-phosphate <=> Orthophosphate + D-Fructose 1,6-bisphosphate (R00764, EC 2.7.1.90). Catalysed by ATP-dependent phosphofructokinase / diphosphate-dependent phosphofructokinase: pfkA.
* GTP <=> GMP. GTP + H2O <=> GMP + Diphosphate (R00426, EC 3.6.1.9). Catalysed by nucleoside triphosphate diphosphatase: XOO1790.
* GTP <=> Guanosine 3'-diphosphate 5'-triphosphate. ATP + GTP <=> AMP + Guanosine 3'-diphosphate 5'-triphosphate (R00429, EC 2.7.6.5). Catalysed by GTP pyrophosphokinase: relA (XOO1736); GTP diphosphokinase / guanosine-3',5'-bis(diphosphate) 3'-diphosphatase: spoT (XOO1149).
* Guanosine 3'-diphosphate 5'-triphosphate <=> Guanosine 3',5'-bis(diphosphate). Guanosine 3'-diphosphate 5'-triphosphate + H2O <=> Guanosine 3',5'-bis(diphosphate) + Orthophosphate (R03409, EC 3.6.1.11, 3.6.1.40). Catalysed by exopolyphosphatase / guanosine-5'-triphosphate,3'-diphosphate pyrophosphatase: ppx (XOO3669).
* Guanosine 3',5'-bis(diphosphate) <=> GDP. Guanosine 3',5'-bis(diphosphate) + H2O <=> GDP + Diphosphate (R00336, EC 3.1.7.2). Catalysed by GTP diphosphokinase / guanosine-3',5'-bis(diphosphate) 3'-diphosphatase: spoT.
* GDP <=> GTP. GTP + Pyruvate <=> GDP + Phosphoenolpyruvate (R00430, EC 2.7.1.40). Catalysed by pyruvate kinase: pykA.
* GTP <=> 3',5'-Cyclic GMP. GTP <=> 3',5'-Cyclic GMP + Diphosphate (R00434, EC 4.6.1.1). Catalysed by adenylate cyclase: XOO1860.
* Guanine <=> GMP. GMP + Diphosphate <=> Guanine + 5-Phospho-alpha-D-ribose 1-diphosphate (R01229, EC 2.4.2.8). Catalysed by hypoxanthine phosphoribosyltransferase: hpt (XOO1868).
* Xanthine <=> Xanthosine 5'-phosphate. Xanthosine 5'-phosphate + Diphosphate <=> Xanthine + 5-Phospho-alpha-D-ribose 1-diphosphate (R02142, EC 2.4.2.8). Catalysed by hypoxanthine phosphoribosyltransferase: hpt.
* Xanthosine 5'-phosphate <=> Xanthosine. Xanthosine 5'-phosphate + H2O <=> Xanthosine + Orthophosphate (R02719, EC 3.1.3.5). Catalysed by 5'-nucleotidase: XOO2434, XOO4323; 5'/3'-nucleotidase: surE.
* dGTP <=> dGMP. dGTP + H2O <=> dGMP + Diphosphate (R01855, EC 3.6.1.-). Catalysed by XTP/dITP diphosphohydrolase: XOO1141.
* dGTP <=> Deoxyguanosine. dGTP + H2O <=> Deoxyguanosine + Triphosphate (R01856, EC 3.1.5.1). Catalysed by dGTPase: dgt (XOO4247).
* Deoxyguanosine <=> dGMP. dGMP + H2O <=> Deoxyguanosine + Orthophosphate (R01968, EC 3.1.3.5). Catalysed by 5'-nucleotidase: XOO2434, XOO4323; 5'/3'-nucleotidase: surE.
* Dihydrofolate <=> Folate. Dihydrofolate + NAD+ <=> Folate + NADH + H+ (R02235, EC 1.5.1.3). Catalysed by dihydrofolate reductase: folA.
* Folate <=> Tetrahydrofolate. Tetrahydrofolate + 2 NAD+ <=> Folate + 2 NADH + 2 H+ (R00937, EC 1.5.1.3). Catalysed by dihydrofolate reductase: folA.
* Tetrahydrofolate <=> 10-Formyltetrahydrofolate. 10-Formyltetrahydrofolate + H2O <=> Formate + Tetrahydrofolate (R00944, EC 3.5.1.10). Catalysed by formyltetrahydrofolate deformylase: purU (XOO4342).
* Folinic acid <=> 5,10-Methenyltetrahydrofolate. ATP + Folinic acid + H+ <=> ADP + Orthophosphate + 5,10-Methenyltetrahydrofolate (R02301, EC 6.3.3.2). Catalysed by 5-formyltetrahydrofolate cyclo-ligase: XOO1129.
* Tetrahydrofolate <=> 10-Formyltetrahydrofolate. L-Methionyl-tRNA + 10-Formyltetrahydrofolate <=> Tetrahydrofolate + N-Formylmethionyl-tRNA (R03940, EC 2.1.2.9). Catalysed by methionyl-tRNA formyltransferase: fmt (XOO0586).

This pathway is Metabolic pathways - Xanthomonas oryzae pv. oryzae KACC 10331.
KEGG pathway xoo01100
